Exchange and demand reactions in Lachnospiraceae bacterium UBA7096 (metagenomic species pangenome msp_0745)
Subsystem of Gut microbiome atlas model msp_0745, a genome-scale metabolic model of Lachnospiraceae bacterium UBA7096 (metagenomic species pangenome msp_0745). It holds 122 reactions.

Boundary reactions, boundary, both ways: Cl-; Cu2+; Mg; Ca2+; H2O; H2; Fe2+; fe3; L-Alanine; L-Arginine; L-Asparagine; L-Aspartate; L-Cysteine; L-Glutamate; L-Glutamine; L-Histidine; L-Isoleucine; L-Leucine; L-Lysine; L-Methionine; L-Phenylalanine; L-Threonine; L-Tryptophan; L-Tyrosine; L-Valine; Glycine; L-Proline; Mn2+; Co2+; Folate; H+; Zn2+; L-Serine.
Boundary reactions, boundary, closed by default: Sulfate; O2; Amylotriose; BIOT; Cytidine; Cytosine; D-Alanine; Deoxyguanosine; Deoxyinosine; Deoxyuridine; Glycerol; GSH; Guanine; Homocysteine; L-Inositol; Ornithine; PPi; XAN; 5'-Deoxyadenosine; Calomide; Cbl; Citrate; Cys-Gly; Glycolaldehyde; Maltohexaose; Putrescine; Spermidine; Taurine; Thiamin; Oxidized glutathione; Adenine; Nicotinamide; 4-Hydroxybenzoate; D-Glutamate; N-Acetyl-D-mannosamine; Siroheme; Menaquinone 7; 2-Demethylmenaquinone 8; Menaquinone 8; Ubiquinone-8; ABEE; Neu5Ac; Nicotinamide ribonucleotide; 1,2-Diacyl-sn-glycerol dioctadecanoyl; Amylose; H2O2; NO.
Boundary reactions, boundary, leaves the system: NH3; Biomass; Butyrate; D-Lactate; Ethanol; Formate; L-Lactate; Propionate; CO2; Acetate; Succinate; H2S; Acetaldehyde; Choline; Acetoacetate; Formaldehyde; Fumarate; indol; Isovaleric acid.
Boundary reactions, boundary, enters the system: Nitrite; Phosphate; D-Glucose; Adenosine; AMP; Deoxyadenosine; D-Ribose; Heme; HYXN; Inosine; Maltose; Niacin; Pyridoxal; Riboflavin; Sucrose; Thymidine; Thyminose; Uracil; Uridine; PAN; D-Fructose; Starch; Sulfite.